Lactobacillus reuteri strain 103o (Tjmoutinho/Lactobacillus): Retinol metabolism
Organism: Limosilactobacillus reuteri
4 reactions and 5 genes.
The model file names no subsystems; reactions are grouped by the subsystem or pathway that their identifiers have in BiGG, VMH, KEGG or MetaCyc, so a group may be only a fragment of its pathway.

1. Palmitoyl-CoA:retinol O-acyltransferase (rxn01701_c), EC 2.3.1.76
   Palmitoyl-CoA + Retinol ⇌ CoA + Retinol palmitate  (cytosol)
   Genes: 1598_._346_._peg_._509

2. Acyl-CoA:retinol O-acyltransferase (rxn06160_c), EC 2.3.1.76
   Retinol + Acyl-CoA ⇌ CoA + H+ + Retinyl ester  (cytosol)
   Genes: 1598_._346_._peg_._509

3. Retinol:NAD+ oxidoreductase (rxn01530_c), EC 1.1.1.1, 1.1.1.105
   NAD + Retinol ⇌ NADH + H+ + Retinal  (cytosol)
   Genes: 1598_._346_._peg_._132 or 1598_._346_._peg_._171 or 1598_._346_._peg_._861 or 1598_._346_._peg_._915

4. Palmitoyl-CoA:retinol O-acyltransferase (rxn11892_c), EC 2.3.1.76
   Palmitoyl-CoA + 11-cis-Retinol ⇌ CoA + 11-cis-Retinyl palmitate  (cytosol)
   Genes: 1598_._346_._peg_._509

Genes: 1598_._346_._peg_._509, 1598_._346_._peg_._132, 1598_._346_._peg_._171, 1598_._346_._peg_._861, 1598_._346_._peg_._915